bin14.mdl (vicru93/Community-scale-metabolic-modelling-in-AD): Reactions with no subsystem
Organism: an organism or community that the file does not name
86 reactions and 119 genes.

1. FACOAL160(ISO), EC 6.2.1.3
   ATP + CoA + fa6 => PPi + AMP + fa6coa  (cytosol)
   Genes: bin14.fa_assembly.RAST.CDS.363 and bin14.fa_assembly.RAST.CDS.2146_mRNA and bin14.fa_assembly.RAST.CDS.363_mRNA and bin14.fa_assembly.RAST.CDS.1672 and bin14.fa_assembly.RAST.CDS.1432_mRNA and bin14.fa_assembly.RAST.CDS.2146 and bin14.fa_assembly.RAST.CDS.1432 and bin14.fa_assembly.RAST.CDS.1672_mRNA

2. isohexadecanoyl-phosphatidate cytidylyltransferase, EC 2.7.7.41
   CTP + 1,2-diisohexadecanoyl-sn-glycerol 3-phosphate => PPi + H+ + CDP-1,2-diisohexadecanoylglycerol  (cytosol)
   Genes: bin14.fa_assembly.RAST.CDS.1678_mRNA and bin14.fa_assembly.RAST.CDS.1678

3. Gly-Phe aminopeptidase, EC 3.4.11.2
   H2O + Gly-Phe <=> Glycine + L-Phenylalanine  (cytosol)
   Genes: bin14.fa_assembly.RAST.CDS.2215 and bin14.fa_assembly.RAST.CDS.2215_mRNA

4. aminopeptidase, EC 3.4.13.18
   H2O + L-alanylglycine <=> Glycine + L-Alanine  (cytosol)
   Genes: bin14.fa_assembly.RAST.CDS.2215 and bin14.fa_assembly.RAST.CDS.2215_mRNA

5. Gly-Try aminopeptidase, EC 3.4.11.2
   H2O + Gly-Tyr <=> Glycine + L-Tyrosine  (cytosol)
   Genes: bin14.fa_assembly.RAST.CDS.2215 and bin14.fa_assembly.RAST.CDS.2215_mRNA

6. aminopeptidase, EC 3.4.13.18
   H2O + Gly-Gln <=> Glycine + L-Glutamine  (cytosol)
   Genes: bin14.fa_assembly.RAST.CDS.2215 and bin14.fa_assembly.RAST.CDS.2215_mRNA

7. Gly-Cys aminopeptidase, EC 3.4.11.2
   H2O + Gly-Cys <=> Glycine + L-Cysteine  (cytosol)
   Genes: bin14.fa_assembly.RAST.CDS.2215 and bin14.fa_assembly.RAST.CDS.2215_mRNA

8. Protein synthesis (B. subtilis)
   0.388589 L-Glutamate + 27.685 H2O + 35.595 ATP + 0.904338 Glycine + 0.759012 L-Alanine + 0.506271 L-Lysine + 0.356206 L-Aspartate + 0.437557 L-Arginine + 0.388589 L-Glutamine + 0.318295 L-Serine + 0.226677 L-Methionine + 0.0837204 L-Tryptophan + 0.274066 L-Phenylalanine + 0.21404 L-Tyrosine + 0.135058 L-Cysteine + 0.665814 L-Leucine + 0.140587 L-Histidine + 0.326983 L-Proline + 0.356206 L-Asparagine + 0.624744 L-Valine + 0.374372 L-Threonine + 0.428869 L-Isoleucine => Protein + 35.595 ADP + 35.595 Phosphate + 35.595 H+  (cytosol)
   Genes: bin14.fa_assembly.RAST.CDS.1303 and bin14.fa_assembly.RAST.CDS.1294_mRNA and bin14.fa_assembly.RAST.CDS.1527 and bin14.fa_assembly.RAST.CDS.1835_mRNA and bin14.fa_assembly.RAST.CDS.169_mRNA and bin14.fa_assembly.RAST.CDS.398_mRNA and bin14.fa_assembly.RAST.CDS.398 and bin14.fa_assembly.RAST.CDS.1303_mRNA and bin14.fa_assembly.RAST.CDS.323 and bin14.fa_assembly.RAST.CDS.169 and bin14.fa_assembly.RAST.CDS.451 and bin14.fa_assembly.RAST.CDS.924 and bin14.fa_assembly.RAST.CDS.1527_mRNA and bin14.fa_assembly.RAST.CDS.101 and bin14.fa_assembly.RAST.CDS.1903 and bin14.fa_assembly.RAST.CDS.206 and bin14.fa_assembly.RAST.CDS.323_mRNA and bin14.fa_assembly.RAST.CDS.992 and bin14.fa_assembly.RAST.CDS.1835 and bin14.fa_assembly.RAST.CDS.101_mRNA and bin14.fa_assembly.RAST.CDS.519 and bin14.fa_assembly.RAST.CDS.1035_mRNA and bin14.fa_assembly.RAST.CDS.1254 and bin14.fa_assembly.RAST.CDS.148 and bin14.fa_assembly.RAST.CDS.1433_mRNA and bin14.fa_assembly.RAST.CDS.924_mRNA and bin14.fa_assembly.RAST.CDS.873_mRNA and bin14.fa_assembly.RAST.CDS.873 and bin14.fa_assembly.RAST.CDS.1433 and bin14.fa_assembly.RAST.CDS.1254_mRNA and bin14.fa_assembly.RAST.CDS.992_mRNA and bin14.fa_assembly.RAST.CDS.1903_mRNA and bin14.fa_assembly.RAST.CDS.1294 and bin14.fa_assembly.RAST.CDS.148_mRNA and bin14.fa_assembly.RAST.CDS.519_mRNA and bin14.fa_assembly.RAST.CDS.451_mRNA and bin14.fa_assembly.RAST.CDS.1035 and bin14.fa_assembly.RAST.CDS.206_mRNA

9. GramNegativeBiomass
   0.0121667 DNA + 0.544167 Protein + 0.191167 mRNA + 0.00160004 CoA + 0.00160004 ACP + 0.00160004 NAD + 0.00160004 NADP + 0.00160004 K+ + 0.00160004 Mg + 0.00160004 fe3 + 0.00160004 Ca2+ + 0.00160004 Cl- + 0.00160004 Co2+ + 0.00160004 Cu2+ + 0.00160004 FAD + 0.00160004 Fe2+ + 0.00160004 Mn2+ + 0.00160004 Sulfate + 0.00160004 Zn2+ + 0.00160004 Pyridoxal phosphate + 0.00160004 Riboflavin + 0.00160004 S-Adenosyl-L-methionine + 0.00160004 10-Formyltetrahydrofolate + 0.00160004 Tetrahydrofolate + 0.00160004 5-Methyltetrahydrofolate + 0.00160004 GSH + 0.00160004 Heme + 0.00160004 Siroheme + 0.00160004 Spermidine + 0.00160004 Putrescine + 0.00160004 TPP + 0.00160004 Ubiquinone-8 + 0.00160004 2-Demethylmenaquinone 8 + 0.00160004 Menaquinone 8 + 0.00160004 Calomide + 0.0248035 Stearoylcardiolipin (B. subtilis) + 0.0248035 Phosphatidylglycerol dioctadecanoyl + 0.0248035 phosphatidylethanolamine dioctadecanoyl + 0.0320793 Lauroyl-KDO2-lipid IV(A) + 0.0320793 Bactoprenyl diphosphate + 0.0320793 Peptidoglycan polymer (n subunits) + 40 ATP + 40 H2O => 0.00160004 apo-ACP + 39.9984 Phosphate + 0.00160004 Dimethylbenzimidazole + 0.00160004 Cobinamide + 0.0320793 Peptidoglycan polymer (n-1 subunits) + 40 ADP + 40 H+ + Biomass  (cytosol)

10. Peptidoglycan subunit synthesis
   Undecaprenyl-diphospho-N-acetylmuramoyl--N-acetylglucosamine-L-ala-D-glu-meso-2-6-diaminopimeloyl-D-ala-D-ala + Peptidoglycan polymer (n-1 subunits) => Bactoprenyl diphosphate + Peptidoglycan polymer (n subunits)  (cytosol)

11. Gly-Leu aminopeptidase, EC 3.4.11.2
   H2O + Gly-Leu <=> Glycine + L-Leucine  (cytosol)
   Genes: bin14.fa_assembly.RAST.CDS.2215 and bin14.fa_assembly.RAST.CDS.2215_mRNA

12. aminopeptidase, EC 3.4.13.18
   H2O + Gly-Met <=> Glycine + L-Methionine  (cytosol)
   Genes: bin14.fa_assembly.RAST.CDS.2215 and bin14.fa_assembly.RAST.CDS.2215_mRNA

13. methionyl aminopeptidase
   H2O + gly-asn-L <=> Glycine + L-Asparagine  (cytosol)
   Genes: bin14.fa_assembly.RAST.CDS.2215 and bin14.fa_assembly.RAST.CDS.2215_mRNA

14. methionyl aminopeptidase
   H2O + H+ + met-L-ala-L <=> L-Alanine + L-Methionine  (cytosol)
   Genes: bin14.fa_assembly.RAST.CDS.2215 and bin14.fa_assembly.RAST.CDS.2215_mRNA

15. methionyl aminopeptidase
   H2O + ala-L-Thr-L <=> L-Alanine + L-Threonine  (cytosol)
   Genes: bin14.fa_assembly.RAST.CDS.2215 and bin14.fa_assembly.RAST.CDS.2215_mRNA

16. methionyl aminopeptidase
   H2O + ala-L-glu-L <=> L-Glutamate + L-Alanine  (cytosol)
   Genes: bin14.fa_assembly.RAST.CDS.2215 and bin14.fa_assembly.RAST.CDS.2215_mRNA

17. 10-Formyltetrahydrofolate:L-glutamate ligase (ADP-forming), EC 6.3.2.17, 6.3.2.12
   ATP + L-Glutamate + 10-Formyltetrahydrofolate => ADP + Phosphate + H+ + 10-Formyl-THF-L-glutamate  (cytosol)
   Genes: bin14.fa_assembly.RAST.CDS.776

18. aminopeptidase, EC 3.4.13.18
   H2O + ala-L-asp-L <=> L-Alanine + L-Aspartate  (cytosol)
   Genes: bin14.fa_assembly.RAST.CDS.2215 and bin14.fa_assembly.RAST.CDS.2215_mRNA

19. aminopeptidase, EC 3.4.13.18
   H2O + Ala-His <=> L-Alanine + L-Histidine  (cytosol)
   Genes: bin14.fa_assembly.RAST.CDS.2215 and bin14.fa_assembly.RAST.CDS.2215_mRNA

20. 6-methyl-trans-oct-2-enoyl-ACP:NAD+ oxidoreductase (A-specific), EC 1.3.1.0
   NADH + H+ + 6-methyl-trans-oct-2-enoyl-ACP => NAD + 6-methyl-octanoyl-ACP  (cytosol)
   Genes: bin14.fa_assembly.RAST.CDS.291 and bin14.fa_assembly.RAST.CDS.291_mRNA

21. 5-methyl-3-hydroxy-hexanoyl-ACP hydro-lyase, EC 4.2.1.0
   5-methyl-3-hydroxy-hexanoyl-ACP <=> H2O + 5-methyl-trans-hex-2-enoyl-ACP  (cytosol)
   Genes: bin14.fa_assembly.RAST.CDS.1179 and bin14.fa_assembly.RAST.CDS.724

22. 5-methyl-trans-hex-2-enoyl-ACP:NAD+ oxidoreductase (A-specific), EC 1.3.1.0
   NADH + H+ + 5-methyl-trans-hex-2-enoyl-ACP => NAD + 5-methyl-hexanoyl-ACP  (cytosol)
   Genes: bin14.fa_assembly.RAST.CDS.291 and bin14.fa_assembly.RAST.CDS.291_mRNA

23. 7-methyl-3-hydroxy-octanoyl-ACP hydro-lyase, EC 4.2.1.0
   7-methyl-3-hydroxy-octanoyl-ACP <=> H2O + 7-methyl-trans-oct-2-enoyl-ACP  (cytosol)
   Genes: bin14.fa_assembly.RAST.CDS.1179 and bin14.fa_assembly.RAST.CDS.724

24. 7-methyl-trans-oct-2-enoyl-ACP:NAD+ oxidoreductase (A-specific), EC 1.3.1.0
   NADH + H+ + 7-methyl-trans-oct-2-enoyl-ACP => NAD + 7-methyl-octanoyl-ACP  (cytosol)
   Genes: bin14.fa_assembly.RAST.CDS.291 and bin14.fa_assembly.RAST.CDS.291_mRNA

25. 12-methyl-trans-tetra-dec-2-enoyl-ACP:NAD+ oxidoreductase (A-specific), EC 1.3.1.0
   NADH + H+ + 12-methyl-trans-tetra-dec-2-enoyl-ACP => NAD + 12-methyl-tetra-decanoyl-ACP  (cytosol)
   Genes: bin14.fa_assembly.RAST.CDS.291 and bin14.fa_assembly.RAST.CDS.291_mRNA

26. UTP:pyruvate 2-O-phosphotransferase, EC 2.7.1.40
   Pyruvate + UTP => UDP + Phosphoenolpyruvate + H+  (cytosol)
   Genes: bin14.fa_assembly.RAST.CDS.400_mRNA and bin14.fa_assembly.RAST.CDS.400

27. NAD kinase (dTTP), EC 2.7.1.23
   NAD + TTP => NADP + H+ + dTDP  (cytosol)
   Genes: bin14.fa_assembly.RAST.CDS.2040_mRNA and bin14.fa_assembly.RAST.CDS.2040

28. methionyl aminopeptidase
   H2O + gly-pro-L => Glycine + L-Proline  (cytosol)
   Genes: bin14.fa_assembly.RAST.CDS.2215 and bin14.fa_assembly.RAST.CDS.2215_mRNA

29. FACOAL150(anteiso), EC 6.2.1.3
   ATP + CoA + fa4 => PPi + AMP + fa4coa  (cytosol)
   Genes: bin14.fa_assembly.RAST.CDS.363 and bin14.fa_assembly.RAST.CDS.2146_mRNA and bin14.fa_assembly.RAST.CDS.363_mRNA and bin14.fa_assembly.RAST.CDS.1672 and bin14.fa_assembly.RAST.CDS.1432_mRNA and bin14.fa_assembly.RAST.CDS.2146 and bin14.fa_assembly.RAST.CDS.1432 and bin14.fa_assembly.RAST.CDS.1672_mRNA

30. isotetradecanoyl-phosphatidate cytidylyltransferase, EC 2.7.7.41
   CTP + 1,2-diisotetradecanoyl-sn-glycerol 3-phosphate => PPi + H+ + CDP-1,2-diisotetradecanoylglycerol  (cytosol)
   Genes: bin14.fa_assembly.RAST.CDS.1678_mRNA and bin14.fa_assembly.RAST.CDS.1678

31. 8-methyl-trans-dec-2-enoyl-ACP:NAD+ oxidoreductase (A-specific), EC 1.3.1.0
   NADH + H+ + 8-methyl-trans-dec-2-enoyl-ACP => NAD + 8-methyl-decanoyl-ACP  (cytosol)
   Genes: bin14.fa_assembly.RAST.CDS.291 and bin14.fa_assembly.RAST.CDS.291_mRNA

32. 14-methyl-trans-pentadec-2-enoyl-ACP:NAD+ oxidoreductase (A-specific), EC 1.3.1.0
   NADH + H+ + 14-methyl-trans-pentadec-2-enoyl-ACP => NAD + 14-methyl-pentadecanoyl-ACP  (cytosol)
   Genes: bin14.fa_assembly.RAST.CDS.291 and bin14.fa_assembly.RAST.CDS.291_mRNA

33. 13-methyl-trans-tetra-dec-2-enoyl-ACP:NAD+ oxidoreductase (A-specific), EC 1.3.1.0
   NADH + H+ + 13-methyl-trans-tetra-dec-2-enoyl-ACP => NAD + 13-methyl-tetra-decanoyl-ACP  (cytosol)
   Genes: bin14.fa_assembly.RAST.CDS.291 and bin14.fa_assembly.RAST.CDS.291_mRNA

34. 10-methyl-trans-undec-2-enoyl-ACP:NAD+ oxidoreductase (A-specific), EC 1.3.1.0
   NADH + H+ + 10-methyl-trans-undec-2-enoyl-ACP => NAD + 10-methyl-undecanoyl-ACP  (cytosol)
   Genes: bin14.fa_assembly.RAST.CDS.291 and bin14.fa_assembly.RAST.CDS.291_mRNA

35. 6-methyl-trans-hept-2-enoyl-ACP:NAD+ oxidoreductase (A-specific), EC 1.3.1.0
   NADH + H+ + 6-methyl-trans-hept-2-enoyl-ACP => NAD + 6-methyl-heptanoyl-ACP  (cytosol)
   Genes: bin14.fa_assembly.RAST.CDS.291 and bin14.fa_assembly.RAST.CDS.291_mRNA

36. 11-methyl-3-hydroxy-dodecanoyl-ACP hydro-lyase, EC 4.2.1.0
   11-methyl-3-hydroxy-dodecanoyl-ACP <=> H2O + 11-methyl-trans-dodec-2-enoyl-ACP  (cytosol)
   Genes: bin14.fa_assembly.RAST.CDS.1179 and bin14.fa_assembly.RAST.CDS.724

37. 11-methyl-trans-dodec-2-enoyl-ACP:NAD+ oxidoreductase (A-specific), EC 1.3.1.0
   NADH + H+ + 11-methyl-trans-dodec-2-enoyl-ACP => NAD + 11-methyl-dodecanoyl-ACP  (cytosol)
   Genes: bin14.fa_assembly.RAST.CDS.291 and bin14.fa_assembly.RAST.CDS.291_mRNA

38. isohexadecanoyl-phosphatidylserine decarboxylase, EC 4.1.1.65
   2 H+ + Diisohexadecanoylphosphatidylserine => CO2 + Diisohexadecanoylphosphatidylethanolamine  (cytosol)
   Genes: bin14.fa_assembly.RAST.CDS.801_mRNA and bin14.fa_assembly.RAST.CDS.801

39. 14-methyl-3-hydroxy-hexa-decanoyl-ACP hydro-lyase, EC 4.2.1.0
   14-methyl-3-hydroxy-hexa-decanoyl-ACP <=> H2O + 14-methyl-trans-hexa-dec-2-enoyl-ACP  (cytosol)
   Genes: bin14.fa_assembly.RAST.CDS.1179 and bin14.fa_assembly.RAST.CDS.724

40. 14-methyl-trans-hexa-dec-2-enoyl-ACP:NAD+ oxidoreductase (A-specific), EC 1.3.1.0
   NADH + H+ + 14-methyl-trans-hexa-dec-2-enoyl-ACP => NAD + 14-methyl-hexa-decanoyl-ACP  (cytosol)
   Genes: bin14.fa_assembly.RAST.CDS.291 and bin14.fa_assembly.RAST.CDS.291_mRNA

41. aminopeptidase, EC 3.4.13.18
   H2O + Ala-Leu => L-Alanine + L-Leucine  (cytosol)
   Genes: bin14.fa_assembly.RAST.CDS.2215 and bin14.fa_assembly.RAST.CDS.2215_mRNA

42. CTP:pyruvate 2-O-phosphotransferase, EC 2.7.1.40
   Pyruvate + CTP => Phosphoenolpyruvate + H+ + CDP  (cytosol)
   Genes: bin14.fa_assembly.RAST.CDS.400_mRNA and bin14.fa_assembly.RAST.CDS.400

43. 15-methyl-3-hydroxy-hexa-decanoyl-ACP hydro-lyase, EC 4.2.1.0
   15-methyl-3-hydroxy-hexa-decanoyl-ACP <=> H2O + 15-methyl-trans-hexa-dec-2-enoyl-ACP  (cytosol)
   Genes: bin14.fa_assembly.RAST.CDS.1179 and bin14.fa_assembly.RAST.CDS.724

44. 15-methyl-trans-hexa-dec-2-enoyl-ACP:NAD+ oxidoreductase (A-specific), EC 1.3.1.0
   NADH + H+ + 15-methyl-trans-hexa-dec-2-enoyl-ACP => NAD + 15-methyl-hexa-decanoyl-ACP  (cytosol)
   Genes: bin14.fa_assembly.RAST.CDS.291 and bin14.fa_assembly.RAST.CDS.291_mRNA

45. FACOAL170(anteiso), EC 6.2.1.3
   ATP + CoA + fa12 => PPi + AMP + fa12coa  (cytosol)
   Genes: bin14.fa_assembly.RAST.CDS.363 and bin14.fa_assembly.RAST.CDS.2146_mRNA and bin14.fa_assembly.RAST.CDS.363_mRNA and bin14.fa_assembly.RAST.CDS.1672 and bin14.fa_assembly.RAST.CDS.1432_mRNA and bin14.fa_assembly.RAST.CDS.2146 and bin14.fa_assembly.RAST.CDS.1432 and bin14.fa_assembly.RAST.CDS.1672_mRNA

46. anteisopentadecanoyl-phosphatidylserine decarboxylase, EC 4.1.1.65
   2 H+ + Dianteisopentadecanoylphosphatidylserine => CO2 + Dianteisopentadecanoylphosphatidylethanolamine  (cytosol)
   Genes: bin14.fa_assembly.RAST.CDS.801_mRNA and bin14.fa_assembly.RAST.CDS.801

47. dTDP-6-deoxy-L-mannose:NADP+ 4-oxidoreductase, EC 1.1.1.133
   NADP + GDP-L-rhamnose <=> NADPH + H+ + GDP-4-oxo-L-rhamnose  (cytosol)
   Genes: bin14.fa_assembly.RAST.CDS.1354 and bin14.fa_assembly.RAST.CDS.529 and bin14.fa_assembly.RAST.CDS.1354_mRNA and bin14.fa_assembly.RAST.CDS.529_mRNA

48. anteisopentadecanoyl-phosphatidate cytidylyltransferase, EC 2.7.7.41
   CTP + 1,2-dianteisopentadecanoyl-sn-glycerol 3-phosphate => PPi + H+ + CDP-1,2-dianteisopentadecanoylglycerol  (cytosol)
   Genes: bin14.fa_assembly.RAST.CDS.1678_mRNA and bin14.fa_assembly.RAST.CDS.1678

49. isopentadecanoyl-phosphatidylserine decarboxylase, EC 4.1.1.65
   2 H+ + Diisopentadecanoylphosphatidylserine => CO2 + Diisopentadecanoylphosphatidylethanolamine  (cytosol)
   Genes: bin14.fa_assembly.RAST.CDS.801_mRNA and bin14.fa_assembly.RAST.CDS.801

50. anteisoheptadecanoyl-phosphatidate cytidylyltransferase, EC 2.7.7.41
   CTP + 1,2-dianteisoheptadecanoyl-sn-glycerol 3-phosphate => PPi + H+ + CDP-1,2-dianteisoheptadecanoylglycerol  (cytosol)
   Genes: bin14.fa_assembly.RAST.CDS.1678_mRNA and bin14.fa_assembly.RAST.CDS.1678

51. 10-methyl-3-hydroxy-dodecanoyl-ACP hydro-lyase, EC 4.2.1.0
   10-methyl-3-hydroxy-dodecanoyl-ACP <=> H2O + 10-methyl-trans-dodec-2-enoyl-ACP  (cytosol)
   Genes: bin14.fa_assembly.RAST.CDS.1179 and bin14.fa_assembly.RAST.CDS.724

52. 10-methyl-trans-dodec-2-enoyl-ACP:NAD+ oxidoreductase (A-specific), EC 1.3.1.0
   NADH + H+ + 10-methyl-trans-dodec-2-enoyl-ACP => NAD + 10-methyl-dodecanoyl-ACP  (cytosol)
   Genes: bin14.fa_assembly.RAST.CDS.291 and bin14.fa_assembly.RAST.CDS.291_mRNA

53. DNA synthesis
   0.516638 dATP + 0.516638 dGTP + 0.516638 dCTP + 0.516638 TTP => DNA + 2.06655 PPi  (cytosol)
   Genes: bin14.fa_assembly.RAST.CDS.1519 and bin14.fa_assembly.RAST.CDS.1382_mRNA and bin14.fa_assembly.RAST.CDS.2023_mRNA and bin14.fa_assembly.RAST.CDS.911 and bin14.fa_assembly.RAST.CDS.2050 and bin14.fa_assembly.RAST.CDS.779 and bin14.fa_assembly.RAST.CDS.1936_mRNA and bin14.fa_assembly.RAST.CDS.2050_mRNA and bin14.fa_assembly.RAST.CDS.1499_mRNA and bin14.fa_assembly.RAST.CDS.779_mRNA and bin14.fa_assembly.RAST.CDS.2124_mRNA and bin14.fa_assembly.RAST.CDS.2124 and bin14.fa_assembly.RAST.CDS.2023 and bin14.fa_assembly.RAST.CDS.911_mRNA and bin14.fa_assembly.RAST.CDS.694_mRNA and bin14.fa_assembly.RAST.CDS.1519_mRNA and bin14.fa_assembly.RAST.CDS.694 and bin14.fa_assembly.RAST.CDS.1499 and bin14.fa_assembly.RAST.CDS.1382 and bin14.fa_assembly.RAST.CDS.1936

54. isotetradecanoyl-phosphatidylserine decarboxylase, EC 4.1.1.65
   2 H+ + Diisotetradecanoylphosphatidylserine => CO2 + Diisotetradecanoylphosphatidylethanolamine  (cytosol)
   Genes: bin14.fa_assembly.RAST.CDS.801_mRNA and bin14.fa_assembly.RAST.CDS.801

55. FACOAL140(ISO), EC 6.2.1.3
   ATP + CoA + fa1 => PPi + AMP + fa1coa  (cytosol)
   Genes: bin14.fa_assembly.RAST.CDS.363 and bin14.fa_assembly.RAST.CDS.2146_mRNA and bin14.fa_assembly.RAST.CDS.363_mRNA and bin14.fa_assembly.RAST.CDS.1672 and bin14.fa_assembly.RAST.CDS.1432_mRNA and bin14.fa_assembly.RAST.CDS.2146 and bin14.fa_assembly.RAST.CDS.1432 and bin14.fa_assembly.RAST.CDS.1672_mRNA

56. trans-Octodec-2-enoyl-ACP hydro-lyase, EC 4.2.1.0
   3-Hydroxyoctodecanoyl-ACP <=> H2O + trans-Octodec-2-enoyl-ACP  (cytosol)
   Genes: bin14.fa_assembly.RAST.CDS.1179 and bin14.fa_assembly.RAST.CDS.724

57. trans-Octodec-2-enoyl-ACP:NAD+ oxidoreductase (A-specific), EC 1.3.1.0
   NADH + H+ + trans-Octodec-2-enoyl-ACP => NAD + Octodecanoyl-ACP  (cytosol)
   Genes: bin14.fa_assembly.RAST.CDS.291 and bin14.fa_assembly.RAST.CDS.291_mRNA

58. beta-glucosidase (methyl-alpha-D-glucoside), EC 3.2.1.21
   H2O + alpha-Methyl-D-glucoside <=> D-Glucose + Methanol  (cytosol)
   Genes: bin14.fa_assembly.RAST.CDS.1809_mRNA and bin14.fa_assembly.RAST.CDS.1809 and bin14.fa_assembly.RAST.CDS.61 and bin14.fa_assembly.RAST.CDS.2130 and bin14.fa_assembly.RAST.CDS.105 and bin14.fa_assembly.RAST.CDS.1559_mRNA and bin14.fa_assembly.RAST.CDS.61_mRNA and bin14.fa_assembly.RAST.CDS.105_mRNA and bin14.fa_assembly.RAST.CDS.2130_mRNA and bin14.fa_assembly.RAST.CDS.1986_mRNA and bin14.fa_assembly.RAST.CDS.1559 and bin14.fa_assembly.RAST.CDS.1986

59. beta-glucosidase, EC 3.2.1.21
   H2O + beta-Methylglucoside <=> D-Glucose + Methanol  (cytosol)
   Genes: bin14.fa_assembly.RAST.CDS.1809_mRNA and bin14.fa_assembly.RAST.CDS.1809 and bin14.fa_assembly.RAST.CDS.61 and bin14.fa_assembly.RAST.CDS.2130 and bin14.fa_assembly.RAST.CDS.105 and bin14.fa_assembly.RAST.CDS.1559_mRNA and bin14.fa_assembly.RAST.CDS.61_mRNA and bin14.fa_assembly.RAST.CDS.105_mRNA and bin14.fa_assembly.RAST.CDS.2130_mRNA and bin14.fa_assembly.RAST.CDS.1986_mRNA and bin14.fa_assembly.RAST.CDS.1559 and bin14.fa_assembly.RAST.CDS.1986

60. 9-methyl-trans-dec-2-enoyl-ACP:NAD+ oxidoreductase (A-specific), EC 1.3.1.0
   NADH + H+ + 9-methyl-trans-dec-2-enoyl-ACP => NAD + 9-methyl-decanoyl-ACP  (cytosol)
   Genes: bin14.fa_assembly.RAST.CDS.291 and bin14.fa_assembly.RAST.CDS.291_mRNA

61. 4-methyl-trans-pent-2-enoyl-ACP:NAD+ oxidoreductase (A-specific), EC 1.3.1.0
   NADH + H+ + 4-methyl-trans-pent-2-enoyl-ACP => NAD + 4-methyl-pentanoyl-ACP  (cytosol)
   Genes: bin14.fa_assembly.RAST.CDS.291 and bin14.fa_assembly.RAST.CDS.291_mRNA

62. 12-methyl-trans-tridec-2-enoyl-ACP:NAD+ oxidoreductase (A-specific), EC 1.3.1.0
   NADH + H+ + 12-methyl-trans-tridec-2-enoyl-ACP => NAD + 12-methyl-tridecanoyl-ACP  (cytosol)
   Genes: bin14.fa_assembly.RAST.CDS.291 and bin14.fa_assembly.RAST.CDS.291_mRNA

63. FACOAL170(ISO), EC 6.2.1.3
   ATP + CoA + fa11 => PPi + AMP + fa11coa  (cytosol)
   Genes: bin14.fa_assembly.RAST.CDS.363 and bin14.fa_assembly.RAST.CDS.2146_mRNA and bin14.fa_assembly.RAST.CDS.363_mRNA and bin14.fa_assembly.RAST.CDS.1672 and bin14.fa_assembly.RAST.CDS.1432_mRNA and bin14.fa_assembly.RAST.CDS.2146 and bin14.fa_assembly.RAST.CDS.1432 and bin14.fa_assembly.RAST.CDS.1672_mRNA

64. anteisoheptadecanoyl-phosphatidylserine decarboxylase, EC 4.1.1.65
   2 H+ + Dianteisoheptadecanoylphosphatidylserine => CO2 + Dianteisoheptadecanoylphosphatidylethanolamine  (cytosol)
   Genes: bin14.fa_assembly.RAST.CDS.801_mRNA and bin14.fa_assembly.RAST.CDS.801

65. 4-methyl-3-hydroxy-hexanoyl-ACP hydro-lyase, EC 4.2.1.0
   4-methyl-3-hydroxy-hexanoyl-ACP <=> H2O + 4-methyl-trans-hex-2-enoyl-ACP  (cytosol)
   Genes: bin14.fa_assembly.RAST.CDS.1179 and bin14.fa_assembly.RAST.CDS.724

66. 4-methyl-trans-hex-2-enoyl-ACP:NAD+ oxidoreductase (A-specific), EC 1.3.1.0
   NADH + H+ + 4-methyl-trans-hex-2-enoyl-ACP => NAD + 4-methyl-hexanoyl-ACP  (cytosol)
   Genes: bin14.fa_assembly.RAST.CDS.291 and bin14.fa_assembly.RAST.CDS.291_mRNA

67. FACOAL150(ISO), EC 6.2.1.3
   ATP + CoA + fa3 => PPi + AMP + fa3coa  (cytosol)
   Genes: bin14.fa_assembly.RAST.CDS.363 and bin14.fa_assembly.RAST.CDS.2146_mRNA and bin14.fa_assembly.RAST.CDS.363_mRNA and bin14.fa_assembly.RAST.CDS.1672 and bin14.fa_assembly.RAST.CDS.1432_mRNA and bin14.fa_assembly.RAST.CDS.2146 and bin14.fa_assembly.RAST.CDS.1432 and bin14.fa_assembly.RAST.CDS.1672_mRNA

68. isopentadecanoyl-phosphatidate cytidylyltransferase, EC 2.7.7.41
   CTP + 1,2-diisopentadecanoyl-sn-glycerol 3-phosphate => PPi + H+ + CDP-1,2-diisopentadecanoylglycerol  (cytosol)
   Genes: bin14.fa_assembly.RAST.CDS.1678_mRNA and bin14.fa_assembly.RAST.CDS.1678

69. 3-(indol-3-yl)pyruvate:ferredoxin oxidoreductase (decarboxylating,CoA-indole-acetylating), EC 1.2.7.8
   CoA + Indolepyruvate + Oxidizedferredoxin <=> CO2 + S-2-(Indol-3-yl)acetyl-CoA + Reducedferredoxin  (cytosol)
   Genes: bin14.fa_assembly.RAST.CDS.1708_mRNA and bin14.fa_assembly.RAST.CDS.1708

70. 8-methyl-trans-non-2-enoyl-ACP:NAD+ oxidoreductase (A-specific), EC 1.3.1.0
   NADH + H+ + 8-methyl-trans-non-2-enoyl-ACP => NAD + 8-methyl-nonanoyl-ACP  (cytosol)
   Genes: bin14.fa_assembly.RAST.CDS.291 and bin14.fa_assembly.RAST.CDS.291_mRNA

71. 1,4-alpha-glucan-branching enzyme
   Phosphate + Glycogen <=> Glucose-1-phosphate + glycogen(n-1)  (cytosol)
   Genes: bin14.fa_assembly.RAST.CDS.1143 and bin14.fa_assembly.RAST.CDS.1142 and bin14.fa_assembly.RAST.CDS.1143_mRNA and bin14.fa_assembly.RAST.CDS.1142_mRNA

72. mRNA synthesis
   0.524496 ATP + 0.644609 GTP + 0.400378 CTP + 0.432409 UTP => mRNA + 2.00189 PPi  (cytosol)
   Genes: bin14.fa_assembly.RAST.CDS.91 and bin14.fa_assembly.RAST.CDS.156 and bin14.fa_assembly.RAST.CDS.1848_mRNA and bin14.fa_assembly.RAST.CDS.251_mRNA and bin14.fa_assembly.RAST.CDS.251 and bin14.fa_assembly.RAST.CDS.250 and bin14.fa_assembly.RAST.CDS.91_mRNA and bin14.fa_assembly.RAST.CDS.1848 and bin14.fa_assembly.RAST.CDS.250_mRNA and bin14.fa_assembly.RAST.CDS.156_mRNA

73. isoheptadecanoyl-phosphatidylserine decarboxylase, EC 4.1.1.65
   2 H+ + Diisoheptadecanoylphosphatidylserine => CO2 + Diisoheptadecanoylphosphatidylethanolamine  (cytosol)
   Genes: bin14.fa_assembly.RAST.CDS.801_mRNA and bin14.fa_assembly.RAST.CDS.801

74. protein-dithiol:NADP+ oxidoreductase, EC 1.8.1.8
   NADP + Protein dithiol <=> NADPH + H+ + Protein disulfide  (cytosol)
   Genes: bin14.fa_assembly.RAST.CDS.615 and bin14.fa_assembly.RAST.CDS.615_mRNA

75. isoheptadecanoyl-phosphatidate cytidylyltransferase, EC 2.7.7.41
   CTP + 1,2-diisoheptadecanoyl-sn-glycerol 3-phosphate => PPi + H+ + CDP-1,2-diisoheptadecanoylglycerol  (cytosol)
   Genes: bin14.fa_assembly.RAST.CDS.1678_mRNA and bin14.fa_assembly.RAST.CDS.1678

76. 4-(phosphonooxy)threonine:NAD oxidoreductase, EC 1.1.1.262
   NAD + 4-(Phosphonooxy)-threonine => NADH + CO2 + 3-Amino-2-oxopropyl phosphate  (cytosol)
   Genes: bin14.fa_assembly.RAST.CDS.1738_mRNA and bin14.fa_assembly.RAST.CDS.1773 and bin14.fa_assembly.RAST.CDS.1773_mRNA and bin14.fa_assembly.RAST.CDS.1738

77. rxn04132
   H2O + 5-Hydroxyisourate => CO2 + H+ + (R)-Allantoin  (cytosol)

78. rxn04133
   H2O + 5-Hydroxyisourate => CO2 + H+ + Allantoin  (cytosol)

79. RXN-13329
   NH3 + Glyoxalate => H2O + Iminoglycine  (cytosol)

80. [Acyl-carrier-protein] acetyltransferase
   Myristoyl-CoA + ACP => CoA + Myristoyl-ACP  (cytosol)

81. Myristoyl-[acyl-carrier protein] synthase
   NAD + Myristoyl-ACP => Tetradecenoyl-ACP + NADH + 2 H+  (cytosol)

82. (3R)-3-Hydroxypalmitoyl-[acyl-carrier-protein] hydro-lyase
   H2O + Tetradecenoyl-ACP => HMA  (cytosol)

83. rxn12008, EC 2.5.1.-
   all-trans-Heptaprenyl diphosphate + Isopentenyldiphosphate => PPi + H+ + Farnesylfarnesylgeraniol  (cytosol)

84. stearoyl-cardiolipin synthase
   2 Phosphatidylglycerol dioctadecanoyl => Glycerol + Stearoylcardiolipin (B. subtilis)  (cytosol)

85. 2-Acetolactate pyruvate-lyase (carboxylating), EC 2.2.1.6
   Pyruvate + 2-Hydroxyethyl-ThPP => TPP + ALCTT  (cytosol)

86. (S)-2-Aceto-2-hydroxybutanoate pyruvate-lyase (carboxylating), EC 2.2.1.6
   2-Oxobutyrate + 2-Hydroxyethyl-ThPP => TPP + 2-Aceto-2-hydroxybutanoate  (cytosol)

Genes: bin14.fa_assembly.RAST.CDS.363, bin14.fa_assembly.RAST.CDS.2146_mRNA, bin14.fa_assembly.RAST.CDS.363_mRNA, bin14.fa_assembly.RAST.CDS.1672, bin14.fa_assembly.RAST.CDS.1432_mRNA, bin14.fa_assembly.RAST.CDS.2146, bin14.fa_assembly.RAST.CDS.1432, bin14.fa_assembly.RAST.CDS.1672_mRNA, bin14.fa_assembly.RAST.CDS.291, bin14.fa_assembly.RAST.CDS.291_mRNA, bin14.fa_assembly.RAST.CDS.776, bin14.fa_assembly.RAST.CDS.1678_mRNA, bin14.fa_assembly.RAST.CDS.1678, bin14.fa_assembly.RAST.CDS.2215, bin14.fa_assembly.RAST.CDS.2215_mRNA, bin14.fa_assembly.RAST.CDS.1179, bin14.fa_assembly.RAST.CDS.724, bin14.fa_assembly.RAST.CDS.400_mRNA, bin14.fa_assembly.RAST.CDS.400, bin14.fa_assembly.RAST.CDS.2040_mRNA, bin14.fa_assembly.RAST.CDS.2040, bin14.fa_assembly.RAST.CDS.801_mRNA, bin14.fa_assembly.RAST.CDS.801, bin14.fa_assembly.RAST.CDS.1303, bin14.fa_assembly.RAST.CDS.1294_mRNA, bin14.fa_assembly.RAST.CDS.1527, bin14.fa_assembly.RAST.CDS.1835_mRNA, bin14.fa_assembly.RAST.CDS.169_mRNA, bin14.fa_assembly.RAST.CDS.398_mRNA, bin14.fa_assembly.RAST.CDS.398, bin14.fa_assembly.RAST.CDS.1303_mRNA, bin14.fa_assembly.RAST.CDS.323, bin14.fa_assembly.RAST.CDS.169, bin14.fa_assembly.RAST.CDS.451, bin14.fa_assembly.RAST.CDS.924, bin14.fa_assembly.RAST.CDS.1527_mRNA, bin14.fa_assembly.RAST.CDS.101, bin14.fa_assembly.RAST.CDS.1903, bin14.fa_assembly.RAST.CDS.206, bin14.fa_assembly.RAST.CDS.323_mRNA, bin14.fa_assembly.RAST.CDS.992, bin14.fa_assembly.RAST.CDS.1835, bin14.fa_assembly.RAST.CDS.101_mRNA, bin14.fa_assembly.RAST.CDS.519, bin14.fa_assembly.RAST.CDS.1035_mRNA, bin14.fa_assembly.RAST.CDS.1254, bin14.fa_assembly.RAST.CDS.148, bin14.fa_assembly.RAST.CDS.1433_mRNA, bin14.fa_assembly.RAST.CDS.924_mRNA, bin14.fa_assembly.RAST.CDS.873_mRNA, bin14.fa_assembly.RAST.CDS.873, bin14.fa_assembly.RAST.CDS.1433, bin14.fa_assembly.RAST.CDS.1254_mRNA, bin14.fa_assembly.RAST.CDS.992_mRNA, bin14.fa_assembly.RAST.CDS.1903_mRNA, bin14.fa_assembly.RAST.CDS.1294, bin14.fa_assembly.RAST.CDS.148_mRNA, bin14.fa_assembly.RAST.CDS.519_mRNA, bin14.fa_assembly.RAST.CDS.451_mRNA, bin14.fa_assembly.RAST.CDS.1035, bin14.fa_assembly.RAST.CDS.206_mRNA, bin14.fa_assembly.RAST.CDS.1354, bin14.fa_assembly.RAST.CDS.529, bin14.fa_assembly.RAST.CDS.1354_mRNA, bin14.fa_assembly.RAST.CDS.529_mRNA, bin14.fa_assembly.RAST.CDS.1519, bin14.fa_assembly.RAST.CDS.1382_mRNA, bin14.fa_assembly.RAST.CDS.2023_mRNA, bin14.fa_assembly.RAST.CDS.911, bin14.fa_assembly.RAST.CDS.2050, bin14.fa_assembly.RAST.CDS.779, bin14.fa_assembly.RAST.CDS.1936_mRNA, bin14.fa_assembly.RAST.CDS.2050_mRNA, bin14.fa_assembly.RAST.CDS.1499_mRNA, bin14.fa_assembly.RAST.CDS.779_mRNA, bin14.fa_assembly.RAST.CDS.2124_mRNA, bin14.fa_assembly.RAST.CDS.2124, bin14.fa_assembly.RAST.CDS.2023, bin14.fa_assembly.RAST.CDS.911_mRNA, bin14.fa_assembly.RAST.CDS.694_mRNA, bin14.fa_assembly.RAST.CDS.1519_mRNA, bin14.fa_assembly.RAST.CDS.694, bin14.fa_assembly.RAST.CDS.1499, bin14.fa_assembly.RAST.CDS.1382, bin14.fa_assembly.RAST.CDS.1936, bin14.fa_assembly.RAST.CDS.1809_mRNA, bin14.fa_assembly.RAST.CDS.1809, bin14.fa_assembly.RAST.CDS.61, bin14.fa_assembly.RAST.CDS.2130, bin14.fa_assembly.RAST.CDS.105, bin14.fa_assembly.RAST.CDS.1559_mRNA, bin14.fa_assembly.RAST.CDS.61_mRNA, bin14.fa_assembly.RAST.CDS.105_mRNA, bin14.fa_assembly.RAST.CDS.2130_mRNA, bin14.fa_assembly.RAST.CDS.1986_mRNA, bin14.fa_assembly.RAST.CDS.1559, bin14.fa_assembly.RAST.CDS.1986, bin14.fa_assembly.RAST.CDS.1708_mRNA, bin14.fa_assembly.RAST.CDS.1708, bin14.fa_assembly.RAST.CDS.1143, bin14.fa_assembly.RAST.CDS.1142, bin14.fa_assembly.RAST.CDS.1143_mRNA, bin14.fa_assembly.RAST.CDS.1142_mRNA, bin14.fa_assembly.RAST.CDS.91, bin14.fa_assembly.RAST.CDS.156, bin14.fa_assembly.RAST.CDS.1848_mRNA, bin14.fa_assembly.RAST.CDS.251_mRNA, bin14.fa_assembly.RAST.CDS.251, bin14.fa_assembly.RAST.CDS.250, bin14.fa_assembly.RAST.CDS.91_mRNA, bin14.fa_assembly.RAST.CDS.1848, bin14.fa_assembly.RAST.CDS.250_mRNA, bin14.fa_assembly.RAST.CDS.156_mRNA, bin14.fa_assembly.RAST.CDS.615, bin14.fa_assembly.RAST.CDS.615_mRNA, bin14.fa_assembly.RAST.CDS.1738_mRNA, bin14.fa_assembly.RAST.CDS.1773, bin14.fa_assembly.RAST.CDS.1773_mRNA, bin14.fa_assembly.RAST.CDS.1738